909952.3 (emmamglass/PATHGENN): Citrate cycle (TCA cycle)
Organism: Cutibacterium acnes 266
12 reactions and 17 genes.
The model file names no subsystems; reactions are grouped by the subsystem or pathway that their identifiers have in BiGG, VMH, KEGG or MetaCyc, so a group may be only a fragment of its pathway.
Identifiers like paw:PAZ_c23890 are KEGG genes, often of other species, which seem to stand in for this genome's matching genes.

reaction | equation | compartment | EC | gene rule | PMID
Fumarate Hydratase | L-Malate ⇌ Fumarate + H2O | cytosol | 4.2.1.2 | paw:PAZ_c23890 | -
Complex_II | Succinate + Q ⇌ QH2 + Fumarate | cytosol | 1.3.5.1 | paw:PAZ_c09860 or caba:SBC2_75270 or pak:HMPREF0675_4009 or paw:PAZ_c15110 or pak:HMPREF0675_4007 or pcn:TIB1ST10_07390 or pac:PPA1438 | -
Malate Dehydrogenase (Nad) | NAD + L-Malate ⇌ NADH + Oxaloacetate + H+ | cytosol | 1.1.1.299, 1.1.1.37 | pac:PPA1740 | -
Citrate Synthase | H2O + Acetyl-CoA + Oxaloacetate → CoA + Citrate + H+ | cytosol | 2.3.3.1, 2.3.3.16, 2.3.3.3 | pak:HMPREF0675_4476 or pac:PPA2272 | -
Aconitate Hydratase | Citrate ⇌ H2O + cis-Aconitate | cytosol | 4.2.1.3, 4.2.1.4 | paw:PAZ_c11050 | -
Aconitate Hydratase, Cytoplasmic, Putative / Citrate Hydro-Lyase/Aconitase, Putative | cis-Aconitate + H2O ⇌ Isocitrate | cytosol | 4.2.1.3 | paw:PAZ_c11050 | -
Isocitrate:Nadp+ Oxidoreductase | Isocitrate + NADP ⇌ NADPH + H+ + Oxalosuccinate | cytosol | 1.1.1.42 | pak:HMPREF0675_4792 | -
IDH (ambiguous) | Oxalosuccinate + H+ → CO2 + 2-Oxoglutarate | cytosol | 1.1.1.42, 4.1.1.- | pak:HMPREF0675_4792 | -
2-Oxoglutarate Dehydrogenase E1 Component, Putative / Oxoglutarate Decarboxylase, Putative / Alpha-Ketoglutaric Dehydrogenase, Putative | 2-Oxoglutarate + TPP + H+ → 3-Carboxy-1-hydroxypropyl-ThPP + CO2 | cytosol | 1.2.4.2 | pac:PPA1261 | -
2-oxoglutarate dehydrogenase E1 component, putative / oxoglutarate decarboxylase, putative / alpha-ketoglutaric dehydrogenase, putative | 3-Carboxy-1-hydroxypropyl-ThPP + Enzyme N6-(lipoyl)lysine ⇌ TPP + S-Succinyldihydrolipoamide-E | cytosol | 1.2.4.2 | pac:PPA1261 | -
2-oxoacid dehydrogenase family protein | Succinyl-CoA + Dihydrolipoamide-E ⇌ S-Succinyldihydrolipoamide-E + CoA | cytosol | 2.3.1.61 | paw:PAZ_c07410 | -
Succinate Thiokinase | ATP + CoA + Succinate ⇌ ADP + Phosphate + Succinyl-CoA | cytosol | 6.2.1.5 | paw:PAZ_c18280 or pak:HMPREF0675_4811 | -

Genes: pak:HMPREF0675_4476, pac:PPA2272, paw:PAZ_c23890, paw:PAZ_c09860, caba:SBC2_75270, pak:HMPREF0675_4009, paw:PAZ_c15110, pak:HMPREF0675_4007, pcn:TIB1ST10_07390, pac:PPA1438, pak:HMPREF0675_4792, paw:PAZ_c11050, pac:PPA1740, paw:PAZ_c07410, paw:PAZ_c18280, pak:HMPREF0675_4811, pac:PPA1261